Pathway: RNA polymerase - Oceanimonas sp. AH20CE76
KEGG pathway ocj03020
Organism: Oceanimonas sp. AH20CE76 (Prokaryotes > Bacteria > other Gammaproteobacteria > Oceanimonas)
Genes are placed on KEGG's reference pathway by orthology. The organism may not use every step.
Only part of this genome's gene assignments is listed here.
Class: Genetic Information Processing > Transcription

[Genes]
rpoA (N2M06_01675): DNA-directed RNA polymerase subunit alpha [K03040; EC 2.7.7.6]
rpoB (N2M06_14780): DNA-directed RNA polymerase subunit beta [K03043; EC 2.7.7.6]
rpoC (N2M06_14775): DNA-directed RNA polymerase subunit beta' [K03046; EC 2.7.7.6]
rpoZ (N2M06_15140): DNA-directed RNA polymerase subunit omega [K03060; EC 2.7.7.6]
